Transport, Inner Membrane in an organism or community that the file does not name (part 1 of 2)
Subsystem of SRR9205943.asm1 (Gibbons-Lab/2021_microbiome_course_data), a genome-scale metabolic model of an organism or community that the file does not name. It holds 223 reactions and 84 genes.
The model file names no subsystems; reactions are grouped by the subsystem or pathway that their identifiers have in BiGG, VMH, KEGG or MetaCyc, so a group may be only a fragment of its pathway.

1. 1,2 diacylglycerol transport via flipping (periplasm to cytoplasm, n-C12:0)
   1,2-Diacyl-sn-glycerol (didodecanoyl, n-C12:0) [periplasm] → 1,2-Diacyl-sn-glycerol (didodecanoyl, n-C12:0) [cytosol]
   MetaNetX MNXR94675

2. 1,2 diacylglycerol transport via flipping (periplasm to cytoplasm, n-C14:0)
   1,2-Diacyl-sn-glycerol (ditetradecanoyl, n-C14:0) [periplasm] → 1,2-Diacyl-sn-glycerol (ditetradecanoyl, n-C14:0) [cytosol]
   MetaNetX MNXR94676

3. 1,2 diacylglycerol transport via flipping (periplasm to cytoplasm, n-C14:1)
   1,2-Diacyl-sn-glycerol (ditetradec-7-enoyl, n-C14:1) [periplasm] → 1,2-Diacyl-sn-glycerol (ditetradec-7-enoyl, n-C14:1) [cytosol]
   MetaNetX MNXR94677

4. 1,2 diacylglycerol transport via flipping (periplasm to cytoplasm, n-C16:0)
   1,2-Diacyl-sn-glycerol (dihexadecanoyl, n-C16:0) [periplasm] → 1,2-Diacyl-sn-glycerol (dihexadecanoyl, n-C16:0) [cytosol]
   MetaNetX MNXR94678

5. 1,2 diacylglycerol transport via flipping (periplasm to cytoplasm, n-C16:1)
   1,2-Diacyl-sn-glycerol (dihexadec-9-enoyl, n-C16:1) [periplasm] → 1,2-Diacyl-sn-glycerol (dihexadec-9-enoyl, n-C16:1) [cytosol]
   MetaNetX MNXR94679

6. 1,2 diacylglycerol transport via flipping (periplasm to cytoplasm, n-C18:0)
   1,2-Diacyl-sn-glycerol (dioctadecanoyl, n-C18:0) [periplasm] → 1,2-Diacyl-sn-glycerol (dioctadecanoyl, n-C18:0) [cytosol]
   MetaNetX MNXR94680

7. 1,2 diacylglycerol transport via flipping (periplasm to cytoplasm, n-C18:1)
   1,2-Diacyl-sn-glycerol (dioctadec-11-enoyl, n-C18:1) [periplasm] → 1,2-Diacyl-sn-glycerol (dioctadec-11-enoyl, n-C18:1) [cytosol]
   MetaNetX MNXR94681

8. (R)-Propane-1,2-diol facilitated transport (periplasm)
   (R)-Propane-1,2-diol [periplasm] ⇌ (R)-Propane-1,2-diol [cytosol]
   Genes: k141_259_5
   MetaNetX MNXR94683

9. (S)-Propane-1,2-diol facilitated transport (periplasm)
   (S)-Propane-1,2-diol [periplasm] ⇌ (S)-Propane-1,2-diol [cytosol]
   Genes: k141_259_5
   MetaNetX MNXR94684

10. 1,4-alpha-D-glucan transport via ABC system (periplasm)
   1,4-alpha-D-glucan [periplasm] + ATP [cytosol] + H2O [cytosol] → 1,4-alpha-D-glucan [cytosol] + ADP [cytosol] + H+ [cytosol] + Phosphate [cytosol]
   Genes: k141_525_12 or k141_532_3
   MetaNetX MNXR94693

11. 2 5 diketo D gluconate transport via proton symport  reversible  periplasm
   2,5-diketo-D-gluconate [periplasm] + H+ [periplasm] → 2,5-diketo-D-gluconate [cytosol] + H+ [cytosol]

12. 2-Acyl-sn-glycero-3-phosphoethanolamine (n-C12:0) transporter via facilitated diffusion (periplasm)
   2-Acyl-sn-glycero-3-phosphoethanolamine (n-C12:0) [periplasm] → 2-Acyl-sn-glycero-3-phosphoethanolamine (n-C12:0) [cytosol]
   MetaNetX MNXR94750

13. 2-Acyl-sn-glycero-3-phosphoethanolamine (n-C14:0) transporter via facilitated diffusion (periplasm)
   2-Acyl-sn-glycero-3-phosphoethanolamine (n-C14:0) [periplasm] → 2-Acyl-sn-glycero-3-phosphoethanolamine (n-C14:0) [cytosol]
   MetaNetX MNXR94751

14. 2-Acyl-sn-glycero-3-phosphoethanolamine (n-C14:1) transporter via facilitated diffusion (periplasm)
   2-Acyl-sn-glycero-3-phosphoethanolamine (n-C14:1) [periplasm] → 2-Acyl-sn-glycero-3-phosphoethanolamine (n-C14:1) [cytosol]
   MetaNetX MNXR94752

15. 2-Acyl-sn-glycero-3-phosphoethanolamine (n-C16:0) transporter via facilitated diffusion (periplasm)
   2-Acyl-sn-glycero-3-phosphoethanolamine (n-C16:0) [periplasm] → 2-Acyl-sn-glycero-3-phosphoethanolamine (n-C16:0) [cytosol]
   MetaNetX MNXR94753

16. 2-Acyl-sn-glycero-3-phosphoethanolamine (n-C16:1) transporter via facilitated diffusion (periplasm)
   2-Acyl-sn-glycero-3-phosphoethanolamine (n-C16:1) [periplasm] → 2-Acyl-sn-glycero-3-phosphoethanolamine (n-C16:1) [cytosol]
   MetaNetX MNXR94754

17. 2-Acyl-sn-glycero-3-phosphoethanolamine (n-C18:0) transporter via facilitated diffusion (periplasm)
   2-Acyl-sn-glycero-3-phosphoethanolamine (n-C18:0) [periplasm] → 2-Acyl-sn-glycero-3-phosphoethanolamine (n-C18:0) [cytosol]
   MetaNetX MNXR94755

18. 2-Acyl-sn-glycero-3-phosphoethanolamine (n-C18:1) transporter via facilitated diffusion (periplasm)
   2-Acyl-sn-glycero-3-phosphoethanolamine (n-C18:1) [periplasm] → 2-Acyl-sn-glycero-3-phosphoethanolamine (n-C18:1) [cytosol]
   MetaNetX MNXR94756

19. 2-Acyl-sn-glycero-3-phosphoglycerol (n-C12:0) transporter via facilitated diffusion (periplasm)
   2-Acyl-sn-glycero-3-phosphoglycerol (n-C12:0) [periplasm] → 2-Acyl-sn-glycero-3-phosphoglycerol (n-C12:0) [cytosol]
   MetaNetX MNXR94764

20. 2-Acyl-sn-glycero-3-phosphoglycerol (n-C14:1) transporter via facilitated diffusion (periplasm)
   2-Acyl-sn-glycero-3-phosphoglycerol (n-C14:1) [periplasm] → 2-Acyl-sn-glycero-3-phosphoglycerol (n-C14:1) [cytosol]
   MetaNetX MNXR94766

21. 2-Acyl-sn-glycero-3-phosphoglycerol (n-C16:1) transporter via facilitated diffusion (periplasm)
   2-Acyl-sn-glycero-3-phosphoglycerol (n-C16:1) [periplasm] → 2-Acyl-sn-glycero-3-phosphoglycerol (n-C16:1) [cytosol]
   MetaNetX MNXR94768

22. 2-Acyl-sn-glycero-3-phosphoglycerol (n-C18:1) transporter via facilitated diffusion (periplasm)
   2-Acyl-sn-glycero-3-phosphoglycerol (n-C18:1) [periplasm] → 2-Acyl-sn-glycero-3-phosphoglycerol (n-C18:1) [cytosol]
   MetaNetX MNXR94770

23. 2 ketogluconate transporter
   2-Dehydro-D-gluconate [periplasm] + H+ [periplasm] → 2-Dehydro-D-gluconate [cytosol] + H+ [cytosol]
   MetaNetX MNXR94790

24. 4 Oxopentanoate transport via Na symport
   4 Oxopentanoate [periplasm] + Sodium [periplasm] → 4 Oxopentanoate [cytosol] + Sodium [cytosol]

25. N-Acetyl-D-glucosamine transport via PEP:Pyr PTS  (periplasm)
   N-Acetyl-D-glucosamine [periplasm] + Phosphoenolpyruvate [cytosol] → N-Acetyl-D-glucosamine 6-phosphate [cytosol] + Pyruvate [cytosol]
   Genes: k141_150_9
   MetaNetX MNXR95253

26. Adenine transport via proton symport (reversible) (periplasm)
   Adenine [periplasm] + H+ [periplasm] → Adenine [cytosol] + H+ [cytosol]
   Genes: k141_333_5
   Rhea 28719, 28720; MetaNetX MNXR95446

27. Adenosine transport in via proton symport (periplasm)
   Adenosine [periplasm] + H+ [periplasm] → Adenosine [cytosol] + H+ [cytosol]
   Genes: k141_375_41
   Rhea 29987, 29988; MetaNetX MNXR95461

28. D-alanyl-D-alanine (DalaDala) transport via ABC system (periplasm)
   D-Alanyl-D-alanine [periplasm] + ATP [cytosol] + H2O [cytosol] → ADP [cytosol] + D-Alanyl-D-alanine [cytosol] + H+ [cytosol] + Phosphate [cytosol]
   Genes: k141_547_15
   MetaNetX MNXR95677

29. L-alanine transport via ABC system (periplasm)
   L-Alanine [periplasm] + ATP [cytosol] + H2O [cytosol] → ADP [cytosol] + L-Alanine [cytosol] + H+ [cytosol] + Phosphate [cytosol]
   Genes: k141_193_19 or k141_328_12 or (k141_193_19 and k141_477_6)
   MetaNetX MNXR95703

30. L-alanine transport in via proton symport (periplasm)
   L-Alanine [periplasm] + H+ [periplasm] → L-Alanine [cytosol] + H+ [cytosol]
   Genes: k141_685_4
   Rhea 29443, 29444; MetaNetX MNXR95704

31. L-alanine transport in via sodium symport (periplasm)
   L-Alanine [periplasm] + Sodium [periplasm] → L-Alanine [cytosol] + Sodium [cytosol]
   Genes: k141_91_2
   Rhea 29283, 29284; MetaNetX MNXR95692

32. D-allose transport via ABC system (periplasm)
   D-Allose [periplasm] + ATP [cytosol] + H2O [cytosol] → ADP [cytosol] + D-Allose [cytosol] + H+ [cytosol] + Phosphate [cytosol]
   Genes: k141_477_6
   MetaNetX MNXR95775

33. Ampicilin transport  periplasm
   Ampicillin [periplasm] → Ampicillin [cytosol]

34. L-arginine transport via ABC system (periplasm), EC 3.6.3.21
   L-Arginine [periplasm] + ATP [cytosol] + H2O [cytosol] → ADP [cytosol] + L-Arginine [cytosol] + H+ [cytosol] + Phosphate [cytosol]
   Genes: k141_555_5 or k141_750_2 or k141_88_3
   Rhea 29879, 29880; MetaNetX MNXR95952

35. Arsenite transporter via sodium antiport (periplasm)
   Arsenite [cytosol] + Sodium [periplasm] → Arsenite [periplasm] + Sodium [cytosol]
   Genes: k141_86_18
   MetaNetX MNXR96071

36. L-aspartate transport via ABC system (periplasm), EC 3.6.3.21
   L-Aspartate [periplasm] + ATP [cytosol] + H2O [cytosol] → ADP [cytosol] + L-Aspartate [cytosol] + H+ [cytosol] + Phosphate [cytosol]
   Genes: k141_193_16 or k141_220_1 or k141_555_5 or k141_613_8
   Rhea 29039, 29040; MetaNetX MNXR96103

37. L-aspartate uptake via facillitated diffusion
   L-Aspartate [periplasm] ⇌ L-Aspartate [cytosol]
   Genes: k141_514_4

38. Succinate:aspartate antiporter (periplasm)
   L-Aspartate [periplasm] + Succinate [cytosol] ⇌ L-Aspartate [cytosol] + Succinate [periplasm]
   Genes: k141_683_7
   Rhea 29343, 29344; MetaNetX MNXR104611

39. Succinate transport via diffusion in (periplasm)
   Succinate [periplasm] ⇌ Succinate [cytosol]
   Genes: k141_514_4

40. Succinate:fumarate antiporter (periplasm)
   Fumarate [periplasm] + Succinate [cytosol] ⇌ Fumarate [cytosol] + Succinate [periplasm]
   Genes: k141_683_7
   Rhea 29323, 29324; MetaNetX MNXR104633

41. Fumarate transport via diffusion in (periplasm)
   Fumarate [periplasm] ⇌ Fumarate [cytosol]
   Genes: k141_514_4

42. Succintate transport via proton symport (3 H) (periplasm)
   3 H+ [periplasm] + Succinate [periplasm] → 3 H+ [cytosol] + Succinate [cytosol]
   Genes: k141_683_7
   MetaNetX MNXR104621

43. Succinate:malate antiporter (periplasm)
   L-Malate [periplasm] + Succinate [cytosol] ⇌ L-Malate [cytosol] + Succinate [periplasm]
   Genes: k141_683_7
   Rhea 29327, 29328; MetaNetX MNXR97456

44. Succinate:D-tartrate antiporter (periplasm)
   Succinate [cytosol] + D-tartrate [periplasm] ⇌ Succinate [periplasm] + D-tartrate [cytosol]
   Genes: k141_683_7
   Rhea 34763, 34764; MetaNetX MNXR104642

45. D Tartrate facilitated transport periplasm
   D-tartrate [periplasm] ⇌ D-tartrate [cytosol]
   Genes: k141_530_6
   Rhea 35199, 35200; MetaNetX MNXR104722

46. L-asparate transport via proton symport (3 H) (periplasm)
   L-Aspartate [periplasm] + 3 H+ [periplasm] → L-Aspartate [cytosol] + 3 H+ [cytosol]
   Genes: k141_683_7
   MetaNetX MNXR96105

47. L-aspartate transport in via proton symport (periplasm)
   L-Aspartate [periplasm] + H+ [periplasm] → L-Aspartate [cytosol] + H+ [cytosol]
   Genes: k141_758_7
   MetaNetX MNXR96106

48. Bicarbonate transport via ABC system (periplasm)
   ATP [cytosol] + H2O [cytosol] + Bicarbonate [periplasm] → ADP [cytosol] + H+ [cytosol] + Bicarbonate [cytosol] + Phosphate [cytosol]
   Genes: k141_185_2 and k141_547_15
   MetaNetX MNXR96227

49. Calcium transport via ABC system (periplasm), EC 3.6.3.8
   ATP [cytosol] + Calcium [periplasm] + H2O [cytosol] → ADP [cytosol] + Calcium [cytosol] + H+ [cytosol] + Phosphate [cytosol]
   Genes: k141_545_14 or k141_653_6
   Rhea 18105, 18106; MetaNetX MNXR96434

50. L-Cysteinylglycine (Cys-Gly) transport via ABC system (periplasm)
   ATP [cytosol] + Cys Gly [periplasm] + H2O [cytosol] → ADP [cytosol] + Cys Gly [cytosol] + H+ [cytosol] + Phosphate [cytosol]
   Genes: k141_547_15
   MetaNetX MNXR96656

51. Choline transport via ABC system (periplasm)
   ATP [cytosol] + Choline [periplasm] + H2O [cytosol] → ADP [cytosol] + Choline [cytosol] + H+ [cytosol] + Phosphate [cytosol]
   Genes: k141_152_6 or (k141_152_5 and k141_152_6)
   Rhea 38715, 38716; MetaNetX MNXR96691

52. Chloramphenicol transport via diffusion  periplasm to cytosol
   Chloramphenicol [periplasm] → Chloramphenicol [cytosol]

53. CO2 transporter via diffusion (periplasm)
   CO2 [periplasm] ⇌ CO2 [cytosol]
   Genes: none (spontaneous)
   MetaNetX MNXR96810

54. L-carnitine transport via ABC system (periplasm)
   ATP [cytosol] + L-Carnitine [periplasm] + H2O [cytosol] → ADP [cytosol] + L-Carnitine [cytosol] + H+ [cytosol] + Phosphate [cytosol]
   Genes: k141_152_6 or (k141_152_5 and k141_152_6) or (k141_152_4 and k141_152_5 and k141_152_6)
   Rhea 38719, 38720; MetaNetX MNXR96905

55. Crotonobetaine transport via ABC system (periplasm)
   ATP [cytosol] + Crotonobetaine [periplasm] + H2O [cytosol] → ADP [cytosol] + Crotonobetaine [cytosol] + H+ [cytosol] + Phosphate [cytosol]
   Genes: (k141_152_5 and k141_152_6) or (k141_152_4 and k141_152_5 and k141_152_6)
   MetaNetX MNXR96938

56. Cronobetaine outward transport (H+ antiport)
   Crotonobetaine [periplasm] + H+ [periplasm] ⇌ Crotonobetaine [cytosol] + H+ [cytosol]
   MetaNetX MNXR96939

57. Copper transport via ABC system (periplasm), EC 3.6.3.4
   ATP [cytosol] + Copper [periplasm] + H2O [cytosol] → ADP [cytosol] + Copper [cytosol] + H+ [cytosol] + Phosphate [cytosol]
   Genes: k141_143_6 or k141_295_5
   Rhea 10376, 10377; MetaNetX MNXR96952

58. Cytidine transport in via proton symport (periplasm)
   Cytidine [periplasm] + H+ [periplasm] → Cytidine [cytosol] + H+ [cytosol]
   Genes: k141_375_41
   Rhea 29983, 29984; MetaNetX MNXR97044

59. Co transport via diffusion (periplasm to cytosol)
   Carbon monoxide [periplasm] ⇌ Carbon monoxide [cytosol]
   Genes: none (spontaneous)
   MetaNetX MNXR96863

60. Deoxyadenosine transport in via proton symport (periplasm)
   Deoxyadenosine [periplasm] + H+ [periplasm] → Deoxyadenosine [cytosol] + H+ [cytosol]
   Genes: k141_375_41
   Rhea 29979, 29980; MetaNetX MNXR97080

61. Deoxycytidine transport in via proton symport (periplasm)
   Deoxycytidine [periplasm] + H+ [periplasm] → Deoxycytidine [cytosol] + H+ [cytosol]
   Genes: k141_375_41
   Rhea 29975, 29976; MetaNetX MNXR97209

62. Deoxyguanosine transport in via proton symport (periplasm)
   Deoxyguanosine [periplasm] + H+ [periplasm] → Deoxyguanosine [cytosol] + H+ [cytosol]
   Genes: k141_375_41
   MetaNetX MNXR97325

63. Deoxyinosine transport in via proton symport (periplasm)
   Deoxyinosine [periplasm] + H+ [periplasm] → Deoxyinosine [cytosol] + H+ [cytosol]
   Genes: k141_375_41
   Rhea 29971, 29972; MetaNetX MNXR97465

64. Deoxy D ribose transport via proton symport periplasm
   Deoxyribose [periplasm] + H+ [periplasm] → Deoxyribose [cytosol] + H+ [cytosol]
   Genes: k141_431_2
   MetaNetX MNXR97784

65. Deoxyuridine transport in via proton symport (periplasm)
   Deoxyuridine [periplasm] + H+ [periplasm] → Deoxyuridine [cytosol] + H+ [cytosol]
   Genes: k141_375_41
   Rhea 29967, 29968; MetaNetX MNXR97820

66. 1-deoxy-d-xyluose transport
   1-deoxy-D-xylulose [periplasm] + H+ [periplasm] → 1-deoxy-D-xylulose [cytosol] + H+ [cytosol]
   MetaNetX MNXR97834

67. D-lactate transport via proton symport (periplasm)
   H+ [periplasm] + D-Lactate [periplasm] → H+ [cytosol] + D-Lactate [cytosol]
   Genes: k141_73_1
   MetaNetX MNXR97838

68. Fatty-acid--CoA ligase (pentanoate / valerate transport via vectoral Co-A coupling)
   ATP [cytosol] + Coenzyme A [cytosol] + H+ [periplasm] + Pentanoate [periplasm] → AMP [cytosol] + H+ [cytosol] + Diphosphate [cytosol] + Pentanoyl-CoA [cytosol]
   Genes: k141_627_18 or k141_83_5
   MetaNetX MNXR99203

69. Formaldehyde transport via diffusion (periplasm)
   Formaldehyde [periplasm] ⇌ Formaldehyde [cytosol]
   Genes: none (spontaneous)
   MetaNetX MNXR99238

70. Iron (III) transport via ABC system (GTP) (periplasm)
   Iron (Fe3+) [periplasm] + GTP [cytosol] + H2O [cytosol] → Iron (Fe3+) [cytosol] + GDP [cytosol] + H+ [cytosol] + Phosphate [cytosol]
   Genes: k141_188_8
   MetaNetX MNXR99513

71. Enterochelin transport2 via ABC system periplasm
   ATP [cytosol] + Enterochelin [cytosol] + H2O [cytosol] → ADP [cytosol] + Enterochelin [periplasm] + H+ [cytosol] + Phosphate [cytosol]
   Genes: k141_619_3
   MetaNetX MNXR99542

72. Fructose transport via PEP:Pyr PTS (f6p generating) (periplasm)
   D-Fructose [periplasm] + Phosphoenolpyruvate [cytosol] → D-Fructose 6-phosphate [cytosol] + Pyruvate [cytosol]
   Genes: k141_150_9
   MetaNetX MNXR99662

73. D-fructose transport via PEP:Pyr PTS (periplasm)
   D-Fructose [periplasm] + Phosphoenolpyruvate [cytosol] → D-Fructose 1-phosphate [cytosol] + Pyruvate [cytosol]
   Genes: k141_150_9
   MetaNetX MNXR99661

74. L-fucose transport via proton symport (periplasm)
   L-Fucose [periplasm] + H+ [periplasm] → L-Fucose [cytosol] + H+ [cytosol]
   Genes: k141_394_2
   MetaNetX MNXR99703

75. Fumarate transport via proton symport (3 H) (periplasm)
   Fumarate [periplasm] + 3 H+ [periplasm] → Fumarate [cytosol] + 3 H+ [cytosol]
   Genes: k141_683_7
   MetaNetX MNXR99712

76. Sn-glycerol-3-phosphoglycerol transport via ABC system (periplasm)
   ATP [cytosol] + Glycerophosphoglycerol [periplasm] + H2O [cytosol] → ADP [cytosol] + Glycerophosphoglycerol [cytosol] + H+ [cytosol] + Phosphate [cytosol]
   MetaNetX MNXR99885

77. D-galactarte transport via proton symport, reversible (periplasm)
   D-Galactarate [periplasm] + H+ [periplasm] → D-Galactarate [cytosol] + H+ [cytosol]
   Genes: k141_556_7 or k141_581_11
   MetaNetX MNXR99962

78. D-galactose transport via ABC system (periplasm), EC 3.6.3.17
   ATP [cytosol] + D-Galactose [periplasm] + H2O [cytosol] → ADP [cytosol] + D-Galactose [cytosol] + H+ [cytosol] + Phosphate [cytosol]
   Genes: k141_477_6
   MetaNetX MNXR100023

79. D-galactose transport in via proton symport (periplasm)
   D-Galactose [periplasm] + H+ [periplasm] → D-Galactose [cytosol] + H+ [cytosol]
   Genes: k141_225_10 or k141_427_7
   Rhea 29019, 29020; MetaNetX MNXR100026

80. D-glucuronate transport via proton symport, reversible (periplasm)
   D-Glucuronate [periplasm] + H+ [periplasm] → D-Glucuronate [cytosol] + H+ [cytosol]
   Genes: k141_62_5
   Rhea 28955, 28956; MetaNetX MNXR100234

81. D-glucose transport via PEP:Pyr PTS (periplasm)
   D-Glucose [periplasm] + Phosphoenolpyruvate [cytosol] → D-Glucose 6-phosphate [cytosol] + Pyruvate [cytosol]
   Genes: k141_150_9
   MetaNetX MNXR100237

82. D-glucose transport in via proton symport (periplasm)
   D-Glucose [periplasm] + H+ [periplasm] → D-Glucose [cytosol] + H+ [cytosol]
   Genes: k141_225_10 or k141_427_7 or k141_86_9
   MetaNetX MNXR100238

83. L-glutamine transport via ABC system (periplasm), EC 3.6.3.21
   ATP [cytosol] + L-Glutamine [periplasm] + H2O [cytosol] → ADP [cytosol] + L-Glutamine [cytosol] + H+ [cytosol] + Phosphate [cytosol]
   Genes: k141_70_3
   Rhea 29895, 29896; MetaNetX MNXR100258

84. 4-aminobutyrate/glutamate antiport (periplasm)
   4-Aminobutanoate [cytosol] + L-Glutamate [periplasm] ⇌ 4-Aminobutanoate [periplasm] + L-Glutamate [cytosol]
   Genes: k141_652_16
   Rhea 28919, 28920; MetaNetX MNXR100276

85. L-glutamate transport via ABC system (periplasm), EC 3.6.3.21
   ATP [cytosol] + L-Glutamate [periplasm] + H2O [cytosol] → ADP [cytosol] + L-Glutamate [cytosol] + H+ [cytosol] + Phosphate [cytosol]
   Genes: k141_193_16 or k141_220_1 or k141_555_5 or k141_613_8
   Rhea 29035, 29036; MetaNetX MNXR100299

86. L-glutamate transport via proton symport, reversible (periplasm)
   L-Glutamate [periplasm] + H+ [periplasm] → L-Glutamate [cytosol] + H+ [cytosol]
   Genes: k141_758_7
   MetaNetX MNXR100300

87. Glyceraldehyde facilitated diffusion (periplasm)
   D-Glyceraldehyde [periplasm] ⇌ D-Glyceraldehyde [cytosol]
   Genes: k141_259_5
   MetaNetX MNXR100311

88. Glycolate transport via proton symport, reversible (periplasm)
   Glycolate [periplasm] + H+ [periplasm] → Glycolate [cytosol] + H+ [cytosol]
   Genes: k141_73_1
   Rhea 29411, 29412; MetaNetX MNXR100334

89. Glycerol transport via channel (periplasm)
   Glycerol [cytosol] ⇌ Glycerol [periplasm]
   Genes: k141_259_5 (can also be spontaneous)
   Rhea 29675, 29676; MetaNetX MNXR100343

90. Guanosine transport in via proton symport (periplasm)
   Guanosine [periplasm] + H+ [periplasm] → Guanosine [cytosol] + H+ [cytosol]
   Genes: k141_375_41
   MetaNetX MNXR100434

91. Guanine transport in via proton symport (periplasm)
   Guanine [periplasm] + H+ [periplasm] → Guanine [cytosol] + H+ [cytosol]
   Genes: k141_333_5
   MetaNetX MNXR100466

92. Guanine transport via diffusion (periplasm)
   Guanine [periplasm] ⇌ Guanine [cytosol]
   Genes: k141_333_5
   MetaNetX MNXR100465

93. H2O transport via diffusion (periplasm)
   H2O [periplasm] ⇌ H2O [cytosol]
   Genes: k141_259_5 (can also be spontaneous)
   Rhea 29667, 29668; MetaNetX MNXR98641

94. Hydrogen transport diffusion (periplasm)
   Hydrogen [periplasm] ⇌ Hydrogen [cytosol]
   Genes: (k141_434_2 and k141_98_2) (can also be spontaneous)
   MetaNetX MNXR100495

95. Mercury  Hg2  transport via diffusion  periplasm to cytoplasm
   Mercury charged 2 [periplasm] → Mercury charged 2 [cytosol]

96. L-histidine transport via ABC system (periplasm), EC 3.6.3.21
   ATP [cytosol] + H2O [cytosol] + L-Histidine [periplasm] → ADP [cytosol] + H+ [cytosol] + L-Histidine [cytosol] + Phosphate [cytosol]
   Genes: k141_328_12 or k141_555_5
   Rhea 29891, 29892; MetaNetX MNXR100644

97. L-isoleucine transport via ABC system (periplasm)
   ATP [cytosol] + H2O [cytosol] + L-Isoleucine [periplasm] → ADP [cytosol] + H+ [cytosol] + L-Isoleucine [cytosol] + Phosphate [cytosol]
   Genes: k141_193_19 or k141_555_5 or (k141_193_19 and k141_328_12) or (k141_193_19 and k141_477_6)
   Rhea 29819, 29820; MetaNetX MNXR100821

98. Indole transport via proton symport, irreversible (periplasm)
   H+ [periplasm] + Indole [periplasm] → H+ [cytosol] + Indole [cytosol]
   Genes: k141_37_2 or (k141_179_14 and k141_37_2) or (k141_37_2 and k141_547_23)
   Rhea 29227, 29228; MetaNetX MNXR100835

99. Inosine transport in via proton symport (periplasm)
   H+ [periplasm] + Inosine [periplasm] → H+ [cytosol] + Inosine [cytosol]
   Genes: k141_375_41
   Rhea 29963, 29964; MetaNetX MNXR100850

100. L-alanyl-D-glutamate transport in via proton symport (periplasm)
   L-alanine-D-glutamate [periplasm] + H+ [periplasm] → L-alanine-D-glutamate [cytosol] + H+ [cytosol]
   Genes: k141_685_4
   Rhea 35123, 35124; MetaNetX MNXR101004

101. L-alanyl-L-glutamate transport in via proton symport (periplasm)
   L-alanine-L-glutamate [periplasm] + H+ [periplasm] → L-alanine-L-glutamate [cytosol] + H+ [cytosol]
   Genes: k141_685_4
   Rhea 35131, 35132; MetaNetX MNXR101006

102. Lactose transport via proton aniport (periplasm)
   H+ [periplasm] + Lactose [cytosol] → H+ [cytosol] + Lactose [periplasm]
   Genes: k141_232_1
   Rhea 28863, 28864; MetaNetX MNXR101026

103. L-leucine transport via ABC system (periplasm)
   ATP [cytosol] + H2O [cytosol] + L-Leucine [periplasm] → ADP [cytosol] + H+ [cytosol] + L-Leucine [cytosol] + Phosphate [cytosol]
   Genes: k141_193_19 or k141_328_12 or k141_555_5 or (k141_193_19 and k141_328_12) or (k141_193_19 and k141_477_6)
   Rhea 29807, 29808; MetaNetX MNXR101054

104. L-Lyxose transport via proton symport (periplasm)
   H+ [periplasm] + L-Lyxose [periplasm] → H+ [cytosol] + L-Lyxose [cytosol]
   Genes: k141_738_4
   MetaNetX MNXR101271

105. L-lactate reversible transport via proton symport (periplasm)
   H+ [periplasm] + L-Lactate [periplasm] → H+ [cytosol] + L-Lactate [cytosol]
   Genes: k141_73_1
   Rhea 29415, 29416; MetaNetX MNXR101277

106. Maltohexaose transport via ABC system (periplasm)
   ATP [cytosol] + H2O [cytosol] + Maltohexaose [periplasm] → ADP [cytosol] + H+ [cytosol] + Maltohexaose [cytosol] + Phosphate [cytosol]
   Genes: k141_525_12 or k141_532_3
   MetaNetX MNXR101353

107. Maltose transport via ABC system (periplasm), EC 3.6.3.19
   ATP [cytosol] + H2O [cytosol] + Maltose [periplasm] → ADP [cytosol] + H+ [cytosol] + Maltose [cytosol] + Phosphate [cytosol]
   Genes: k141_525_12 or k141_532_3
   Rhea 22132, 22133; MetaNetX MNXR101362

108. Maltose transport via PEP:Pyr PTS (periplasm)
   Maltose [periplasm] + Phosphoenolpyruvate [cytosol] → Maltose 6'-phosphate [cytosol] + Pyruvate [cytosol]
   Genes: k141_150_9
   MetaNetX MNXR101363

109. Malate transport via proton symport (3 H) (periplasm)
   3 H+ [periplasm] + L-Malate [periplasm] → 3 H+ [cytosol] + L-Malate [cytosol]
   Genes: k141_683_7
   MetaNetX MNXR101371

110. D-mannose transport via PEP:Pyr PTS (periplasm)
   D-Mannose [periplasm] + Phosphoenolpyruvate [cytosol] → D-Mannose 6-phosphate [cytosol] + Pyruvate [cytosol]
   Genes: k141_150_9
   MetaNetX MNXR101401

111. Methanol reversible transport via diffusion (periplasm)
   Methanol [periplasm] ⇌ Methanol [cytosol]
   Genes: none (spontaneous)
   Rhea 34871, 34872; MetaNetX MNXR101464

112. L-methionine transport via ABC system (periplasm)
   ATP [cytosol] + H2O [cytosol] + L-Methionine [periplasm] → ADP [cytosol] + H+ [cytosol] + L-Methionine [cytosol] + Phosphate [cytosol]
   Genes: k141_555_5 or k141_88_3 or (k141_363_8 and k141_74_3) or (k141_363_9 and k141_555_5) or (k141_363_9 and k141_74_3)
   Rhea 29779, 29780; MetaNetX MNXR101489

113. Magnesium transport in via proton symport (periplasm)
   H+ [periplasm] + Magnesium [periplasm] → H+ [cytosol] + Magnesium [cytosol]
   Genes: k141_681_3
   MetaNetX MNXR101553

114. Passive diffusion
   M-Xylene [periplasm] ⇌ M-Xylene [cytosol]
   MetaNetX MNXR101794

115. Nitrogen exchange, diffusion (periplasm)
   Nitrogen [periplasm] ⇌ Nitrogen [cytosol]
   MetaNetX MNXR101799

116. Ammonia transport out via proton antiport
   H+ [periplasm] + Ammonium [cytosol] → H+ [cytosol] + Ammonium [periplasm]
   Genes: k141_216_1

117. Nitrate transport via ABC system (periplasm), EC 3.6.3.26
   ATP [cytosol] + H2O [cytosol] + Nitrate [periplasm] → ADP [cytosol] + H+ [cytosol] + Nitrate [cytosol] + Phosphate [cytosol]
   Genes: k141_547_15
   Rhea 13181, 13182; MetaNetX MNXR101991

118. Nitrate transport in via proton symport (periplasm)
   H+ [periplasm] + Nitrate [periplasm] → H+ [cytosol] + Nitrate [cytosol]
   Genes: k141_62_5
   MetaNetX MNXR101993

119. Ornithine transport via ABC system (periplasm), EC 3.6.3.21
   ATP [cytosol] + H2O [cytosol] + Ornithine [periplasm] → ADP [cytosol] + H+ [cytosol] + Ornithine [cytosol] + Phosphate [cytosol]
   Genes: k141_387_5
   Rhea 29883, 29884; MetaNetX MNXR102222

120. Phosphatidate transport via ABC system (n-C12:0, periplasm)
   ATP [cytosol] + H2O [cytosol] + 1,2-didodecanoyl-sn-glycerol 3-phosphate [cytosol] → ADP [cytosol] + H+ [cytosol] + 1,2-didodecanoyl-sn-glycerol 3-phosphate [periplasm] + Phosphate [cytosol]
   Genes: k141_619_3
   MetaNetX MNXR102304